A KEGG organism pathway
Organism: Trueperella bernardiae (Prokaryotes > Bacteria > Actinomycetota > Trueperella)
Projected from a reference pathway through KEGG orthologs, so not all of it need apply to this organism.
Only part of this genome's gene assignments is listed here.

[Reactions]
3-Carboxy-cis,cis-muconate => 2-Carboxy-2,5-dihydro-5-oxofuran-2-acetate. 2-Carboxy-2,5-dihydro-5-oxofuran-2-acetate <=> 3-Carboxy-cis,cis-muconate (R03307, EC 5.5.1.2). Catalysed by 3-carboxy-cis,cis-muconate cycloisomerase: QPC17_06675.

Name of this pathway: Degradation of aromatic compounds - Trueperella bernardiae
KEGG pathway tber01220
Class: Pathway map
